Results_151012_ethanol_0.25_iMM904_NADcorrected_1127_FTHFLm_g_m_n_c (tlawrence3/Tasmanian-Devil): Tryptophan metabolism
Organism: Saccharomyces cerevisiae S288C
7 reactions and 7 genes.
The model file names no subsystems; reactions are grouped by the subsystem or pathway that their identifiers have in BiGG, VMH, KEGG or MetaCyc, so a group may be only a fragment of its pathway.

1. L Tryptophanoxygen 2 3 oxidoreductase  decyclizing (R_TRPO2), EC 1.13.11.11, 1.13.11.52
   L_Tryptophan → L_Formylkynurenine  (cytosol)
   Genes: BNA2

2. N Formyl L kynurenine amidohydrolase (R_FKYNH), EC 3.5.1.9
   L_Formylkynurenine → L_Kynurenine + Formate  (cytosol)
   Genes: BNA7

3. Kynurenine 3 monooxygenase (R_KYN3OX), EC 1.14.13.9
   L_Kynurenine → 3 Hydroxy L kynurenine  (cytosol)
   Genes: BNA4

4. 3 Hydroxy L kynurenine hydrolase (R_HKYNH), EC 3.7.1.3
   3 Hydroxy L kynurenine → 3_Hydroxyanthranilate + L_Alanine  (cytosol)
   Genes: BNA5

5. 3 hydroxyanthranilate 3 4 dioxygenase (R_3HAO), EC 1.13.11.6
   3_Hydroxyanthranilate → 2 Amino 3 carboxymuconate semialdehyde  (cytosol)
   Genes: BNA1

6. Quinolinate Synthase  Eukaryotic (R_QUILSYN)
   2 Amino 3 carboxymuconate semialdehyde → Quinolinate  (cytosol)

7. Tryptophan transaminase (R_TRPTA), EC 2.6.1.27
   2_Oxoglutarate + L_Tryptophan ⇌ L_Glutamate + Indolepyruvate  (cytosol)
   Genes: ARO8 or ARO9